One subsystem of KBase model GCF_000317935.1, a genome-scale metabolic model of Bordetella parapertussis Bpp5: 3 reactions and 8 genes.
The model file names no subsystems; reactions are grouped by the subsystem or pathway that their identifiers have in BiGG, VMH, KEGG or MetaCyc, so a group may be only a fragment of its pathway.

1. L-lysine carboxy-lyase (cadaverine-forming), EC 4.1.1.18
   L-Lysine + H+ => CO2 + Cadaverine  (cytosol)
   Genes: BN117_0796

2. 6-Amino-2-oxohexanoate cyclation
   2-Oxo-6-aminocaproate => H2O + H+ + delta1-Piperideine-2-carboxylate  (cytosol)

3. Butanoyl-CoA:(acceptor) 2,3-oxidoreductase, EC 1.3.1.44, 1.3.8.1
   NADH + H+ + Crotonyl-CoA => NAD + Butyryl-CoA  (cytosol)
   Genes: BN117_4015 and BN117_1499 and BN117_0713 and BN117_1016 and BN117_4492 and BN117_0571 and BN117_4185

Genes: BN117_0796, BN117_4015, BN117_1499, BN117_0713, BN117_1016, BN117_4492, BN117_0571, BN117_4185

Subsystem: Lysine degradation